Pathway: Steroid degradation - Pseudomonas putida S16
KEGG pathway ppt00984
Organism: Pseudomonas putida S16 (Prokaryotes > Bacteria > other Gammaproteobacteria > Pseudomonas)
Projected from a reference pathway through KEGG orthologs, so not all of it need apply to this organism.
Class: Metabolism > Xenobiotics biodegradation and metabolism

[Reactions]
* 3-Hydroxy-9,10-secoandrosta-1,3,5(10)-triene-9,17-dione => 3,4-Dihydroxy-9,10-secoandrosta-1,3,5(10)-triene-9,17-dione. 3-Hydroxy-9,10-secoandrosta-1,3,5(10)-triene-9,17-dione + Reduced FMN + Oxygen <=> 3,4-Dihydroxy-9,10-secoandrosta-1,3,5(10)-triene-9,17-dione + FMN + H2O (R09819, EC 1.14.14.12). Catalysed by 3-hydroxy-9,10-secoandrosta-1,3,5(10)-triene-9,17-dione monooxygenase reductase component: PPS_3137.
* 3-[(3aS,4S,5R,7aS)-5-Hydroxy-7a-methyl-1-oxooctahydro-1H-inden-4-yl]-3-oxopropanoyl-CoA => Acetyl-CoA + (3aS,4S,5R,7aS)-5-Hydroxy-7a-methyl-1-oxooctahydro-1H-indene-4-carboxyl-CoA. 3-[(3aS,4S,5R,7aS)-5-Hydroxy-7a-methyl-1-oxooctahydro-1H-inden-4-yl]-3-oxopropanoyl-CoA + CoA <=> (3aS,4S,5R,7aS)-5-Hydroxy-7a-methyl-1-oxooctahydro-1H-indene-4-carboxyl-CoA + Acetyl-CoA (R13479, EC 2.3.1.16). Catalysed by acetyl-CoA acyltransferase: PPS_1700.
* 9-Carboxy-6-methyl-3,7-dioxononanoyl-CoA => Acetyl-CoA + 7-Carboxy-4-methyl-5-oxoheptanoyl-CoA. 9-Carboxy-6-methyl-3,7-dioxononanoyl-CoA + CoA <=> 7-Carboxy-4-methyl-5-oxoheptanoyl-CoA + Acetyl-CoA (R13483, EC 2.3.1.16). Catalysed by acetyl-CoA acyltransferase: PPS_1700.
* 3,24-Dioxocholest-4-en-26-oyl-CoA => Propanoyl-CoA + 3-Oxochol-4-en-24-oyl-CoA. 3,24-Dioxocholest-4-en-26-oyl-CoA + CoA <=> 3-Oxochol-4-en-24-oyl-CoA + Propanoyl-CoA (R13467, EC 2.3.1.16). Catalysed by acetyl-CoA acyltransferase: PPS_1700.
* 3,22-Dioxochol-4-en-24-oyl-CoA => Acetyl-CoA + 3-Oxopregnene-20-carboxyl-CoA. 3,22-Dioxochol-4-en-24-oyl-CoA + CoA <=> 3-Oxopregnene-20-carboxyl-CoA + Acetyl-CoA (R13471, EC 2.3.1.16). Catalysed by acetyl-CoA acyltransferase: PPS_1700.
